nicotine biosynthesis in an organism or community that the file does not name
Subsystem of filtered-Reactions.tbl (DriesClose/Validation-PaRMMoSaHN), a genome-scale metabolic model of an organism or community that the file does not name. It holds 4 reactions and 3 genes.

1. L-Aspartic acid:oxygen oxidoreductase (deaminating) (rxn00262_c0), EC 1.4.3.16
   H2O + O2 + L-Aspartate => H2O2 + NH3 + Oxaloacetate  (cytosol)
   Genes: KMAKEL_05355 or KMAKEL_05360 or KMAKEL_16890
   KEGG R00357; MetaNetX MNXR96088

2. L-aspartate:oxygen oxidoreductase (rxn00338_c0), EC 1.4.3.16
   O2 + L-Aspartate => H+ + H2O2 + Iminoaspartate  (cytosol)
   Genes: KMAKEL_05355 or KMAKEL_05360 or KMAKEL_16890
   KEGG R00481; MetaNetX MNXR96094

3. Nicotinate-nucleotide:pyrophosphate phosphoribosyltransferase (carboxylating) (rxn02402_c0), EC 2.4.2.19
   H+ + PRPP + Quinolinate => CO2 + PPi + Nicotinate ribonucleotide  (cytosol)
   Genes: KMAKEL_05355 or KMAKEL_05360 or KMAKEL_16890
   KEGG R03348; MetaNetX MNXR101980

4. L-aspartate : fumarate oxidoreductase (deaminating) (rxn08168_c0), EC 1.4.3.16
   L-Aspartate + Fumarate => H+ + Iminoaspartate + Succinate  (cytosol)
   Genes: KMAKEL_05355 or KMAKEL_05360 or KMAKEL_16890